Histidine metabolism in Escherichia coli Jurua 18 11
Subsystem of AGORA2 Escherichia coli Jurua 18 11, a genome-scale metabolic model of Escherichia coli Jurua 18 11, version 2.01. It holds 17 reactions and 19 genes.

1. ATP phosphoribosyltransferase (ATPPRT), EC 2.4.2.17
   ATP + 5-Phospho-alpha-D-ribose 1-diphosphate => Diphosphate + 1-(5-Phosphoribosyl)-ATP  (cytosol)
   Genes: 1115999.3.2221_1.peg

2. phosphoribosyl-ATP pyrophosphatase (PRATPP), EC 3.6.1.31
   H2O + 1-(5-Phosphoribosyl)-ATP => H+ + Diphosphate + 1-(5-Phosphoribosyl)-AMP  (cytosol)
   Genes: 1115999.3.2228_5_4.peg

3. phosphoribosyl-AMP cyclohydrolase (PRAMPC), EC 3.5.4.19
   H2O + 1-(5-Phosphoribosyl)-AMP => 1-(5-Phosphoribosyl)-5-[(5-phosphoribosylamino)methylideneamino]imidazole-4-carboxamide  (cytosol)
   Genes: 1115999.3.2228_5_4.peg

4. 1-(5-phosphoribosyl)-5-[(5-phosphoribosylamino)methylideneamino)imidazole-4-carboxamide isomerase (PRMICI), EC 5.3.1.16
   1-(5-Phosphoribosyl)-5-[(5-phosphoribosylamino)methylideneamino]imidazole-4-carboxamide <=> 5-[(5-phospho-1-deoxyribulos-1-ylamino)methylideneamino]-1-(5-phosphoribosyl)imidazole-4-carboxamide  (cytosol)
   Genes: 1115999.3.2226_6.peg

5. Imidazole-glycerol-3-phosphate synthase (IG3PS), EC 2.4.2.-
   L-glutamine + 5-[(5-phospho-1-deoxyribulos-1-ylamino)methylideneamino]-1-(5-phosphoribosyl)imidazole-4-carboxamide => 5-Amino-1-(5-Phospho-D-ribosyl)imidazole-4-carboxamide + D-erythro-1-(Imidazol-4-yl)glycerol 3-phosphate + L-glutamate + H+  (cytosol)
   Genes: 1115999.3.2225_7.peg

6. imidazoleglycerol-phosphate dehydratase (IGPDH), EC 4.2.1.19
   D-erythro-1-(Imidazol-4-yl)glycerol 3-phosphate => H2O + 3-(Imidazol-4-yl)-2-oxopropyl phosphate  (cytosol)
   Genes: 1115999.3.2224_11_8.peg

7. Histidinol-phosphate aminotransferase (EC 2.6.1.9) (HSTPTr)
   2-Oxoglutarate + L-Histidinol phosphate <=> L-glutamate + 3-(Imidazol-4-yl)-2-oxopropyl phosphate  (cytosol)
   Genes: 1115999.3.2223_9.peg

8. histidinol-phosphatase (HISTP), EC 3.1.3.15
   H2O + L-Histidinol phosphate => L-Histidinol + phosphate  (cytosol)
   Genes: 1115999.3.2224_11_8.peg

9. histidinol dehydrogenase (HISTD), EC 1.1.1.23
   H2O + L-Histidinol + 2 NAD+ => 3 H+ + L-histidine + 2 NADH  (cytosol)
   Genes: 1115999.3.2222_15.peg

10. Histidine Decarboxylase (HISDC), EC 4.1.1.22, 4.1.1.28
   H+ + L-histidine => CO2 + Histamine  (cytosol)
   Genes: WP_001005579.1 or ECJURUA1811_RS22265

11. L-histidinol:NAD+ oxidoreductase (HISTDOX)
   L-Histidinol + NAD+ <=> H+ + L-Histidinal + NADH  (cytosol)
   Genes: (WP_001362958.1 or ECJURUA1811_RS11205) or (WP_001362958.1 or ECJURUA1811_RS11205)

12. L-histidinal:NAD+ oxidoreductase (HISTLOX)
   H2O + L-Histidinal + NAD+ => 2 H+ + L-histidine + NADH  (cytosol)
   Genes: (WP_001362958.1 or ECJURUA1811_RS11205) or (WP_001362958.1 or ECJURUA1811_RS11205)

13. Imidazole Acetaldeyde Dehydrogenase (IMACTD), EC 1.2.1.3
   H2O + imidazole-4-acetaldehyde + NAD+ => 2 H+ + imidazol-4-ylacetate + NADH  (cytosol)
   Genes: WP_000115944.1 or WP_000183978.1 or WP_000153502.1 or WP_001075711.1

14. iad[c] amidohydrolase (INHINDH), EC 3.5.1.4
   H2O + Indole-3-acetamide => indole-3-acetate + Ammonium  (cytosol)
   Genes: ECJURUA1811_RS01740

15. Imidazolonepropionase (IZPN), EC 3.5.2.7
   4-Imidazolone-5-propanoate + H2O => N-Formimidoyl-L-glutamate + H+  (cytosol)
   Genes: WP_071606920.1

16. formimidoylglutamase (FGLU), EC 3.5.3.8
   N-Formimidoyl-L-glutamate + H2O + H+ => Formamide + L-glutamate  (cytosol)
   Genes: ECJURUA1811_RS22525

17. N-Formyl-L-aspartate amidohydrolase (NFASPAH)
   H2O + N-Formyl-L-aspartate <=> L-aspartate + Formate  (cytosol)
   Genes: ECJURUA1811_RS09605

Genes: 1115999.3.2221_1.peg, ECJURUA1811_RS22525, WP_001005579.1, ECJURUA1811_RS22265, 1115999.3.2222_15.peg, WP_001362958.1, ECJURUA1811_RS11205, 1115999.3.2224_11_8.peg, 1115999.3.2223_9.peg, 1115999.3.2225_7.peg, WP_000115944.1, WP_000183978.1, WP_000153502.1, WP_001075711.1, ECJURUA1811_RS01740, WP_071606920.1, ECJURUA1811_RS09605, 1115999.3.2228_5_4.peg, 1115999.3.2226_6.peg